AGORA2 Acinetobacter baumannii 6013113: Glycerophospholipid metabolism (part 1 of 2)
Organism: Acinetobacter baumannii 6013113
181 reactions and 24 genes.

- 14-methyl-hexa-decanoyl-ACP + CoA ⇌ acyl carrier protein + fa12coa,Anteiso-C17:0 CoA Anteisoheptadecanoyl-CoA in the cytosol. 14-methyl-hexa-decanoyl-ACP[acyl-carrier-protein] transferase (EC 2.3.1.180), encoded by Acinetobacter_baumannii_6013113__.RAST.CDS.1213 or Acinetobacter_baumannii_6013113__.RAST.CDS.666.
- 2-methylbutanoyl-CoA(4-) + acyl carrier protein ⇌ 2-methylbutanoyl-ACP,2-methylbutyryl-ACP + CoA in the cytosol. 2-methylbutanoyl-CoA[acyl-carrier-protein] transferase (EC 2.3.1.180), encoded by Acinetobacter_baumannii_6013113__.RAST.CDS.666 or Acinetobacter_baumannii_6013113__.RAST.CDS.1213.
- 12-methyl-tetra-decanoyl-ACP + CoA ⇌ acyl carrier protein + fa4coa,Anteiso-C15:0 CoA Anteisopentadecanoyl-CoA in the cytosol. 12-methyl-tetra-decanoyl-ACP[acyl-carrier-protein] transferase (EC 2.3.1.180), encoded by Acinetobacter_baumannii_6013113__.RAST.CDS.1213 or Acinetobacter_baumannii_6013113__.RAST.CDS.666.
- acyl carrier protein + isobutyryl-CoA(4-) ⇌ 2-methylpropionyl-ACP,isobutyryl-ACP + CoA in the cytosol. 2-methylpropionyl-CoA[acyl-carrier-protein] transferase (EC 2.3.1.180), encoded by Acinetobacter_baumannii_6013113__.RAST.CDS.1213 or Acinetobacter_baumannii_6013113__.RAST.CDS.666.
- 14-methyl-pentadecanoyl-ACP + CoA ⇌ acyl carrier protein + fa6coa,Iso-C16:0 CoA Isohexadecanoyl-CoA in the cytosol. 14-methyl-pentadecanoyl-ACP[acyl-carrier-protein] transferase (EC 2.3.1.180), encoded by Acinetobacter_baumannii_6013113__.RAST.CDS.1213 or Acinetobacter_baumannii_6013113__.RAST.CDS.666.
- 15-methyl-hexa-decanoyl-ACP + CoA ⇌ acyl carrier protein + fa11coa, Iso-C17:0 CoA Isoheptadecanoyl-CoA in the cytosol. 15-methyl-hexa-decanoyl-ACP[acyl-carrier-protein] transferase (EC 2.3.1.180), encoded by Acinetobacter_baumannii_6013113__.RAST.CDS.666 or Acinetobacter_baumannii_6013113__.RAST.CDS.1213.
- 13-methyl-tetra-decanoyl-ACP + CoA ⇌ acyl carrier protein + fa3coa,Iso-C15:0 CoA Isopentadecanoyl-CoA in the cytosol. 13-methyl-tetra-decanoyl-ACP[acyl-carrier-protein] transferase (EC 2.3.1.180), encoded by Acinetobacter_baumannii_6013113__.RAST.CDS.666 or Acinetobacter_baumannii_6013113__.RAST.CDS.1213.
- 12-methyl-tridecanoyl-ACP + CoA ⇌ acyl carrier protein + fa1coa,Iso-C14:0 CoA Isotetradecanoyl-CoA in the cytosol. 12-methyl-tridecanoyl-ACP[acyl-carrier-protein] transferase (EC 2.3.1.180), encoded by Acinetobacter_baumannii_6013113__.RAST.CDS.666 or Acinetobacter_baumannii_6013113__.RAST.CDS.1213.
- acyl carrier protein + Isovaleryl-CoA ⇌ 3-methylbutanoyl-ACP,isovaleryl-ACP + CoA in the cytosol. 3-methylbutanoyl-CoA[acyl-carrier-protein] transferase (EC 2.3.1.180), encoded by Acinetobacter_baumannii_6013113__.RAST.CDS.666 or Acinetobacter_baumannii_6013113__.RAST.CDS.1213.
- CoA + Palmitoyl-ACP (n-C16:0ACP) ⇌ acyl carrier protein + Palmitoyl-CoA (n-C16:0CoA) in the cytosol. hexadecanoyl-ACP[acyl-carrier-protein] transferase (EC 2.3.1.180), encoded by Acinetobacter_baumannii_6013113__.RAST.CDS.666 or Acinetobacter_baumannii_6013113__.RAST.CDS.1213.
- CoA + Octadecanoyl-ACP (n-C18:0ACP) ⇌ acyl carrier protein + Stearoyl-CoA (n-C18:0CoA) in the cytosol. stearyl-ACP[acyl-carrier-protein] transferase (EC 2.3.1.180), encoded by Acinetobacter_baumannii_6013113__.RAST.CDS.666 or Acinetobacter_baumannii_6013113__.RAST.CDS.1213.
- CoA + Myristoyl-ACP (n-C14:0ACP) ⇌ acyl carrier protein + Tetradecanoyl-CoA (n-C14:0CoA) in the cytosol. tetradecanoyl-ACP[acyl-carrier-protein] transferase (EC 2.3.1.180), encoded by Acinetobacter_baumannii_6013113__.RAST.CDS.1213 or Acinetobacter_baumannii_6013113__.RAST.CDS.666.
- 1-tetradecanoyl-sn-glycerol 3-phosphate + Tetradecanoyl-CoA (n-C14:0CoA) → CoA + 1,2-ditetradecanoyl-sn-glycerol 3-phosphate in the cytosol. myristoyl-1-acylglycerol-3-phosphate O-acyltransferase (EC 2.3.1.51), encoded by Acinetobacter_baumannii_6013113__.RAST.CDS.1409 or Acinetobacter_baumannii_6013113__.RAST.CDS.2980.
- CTP + H+ + 1,2-ditetradecanoyl-sn-glycerol 3-phosphate → CDP-1,2-ditetradecanoylglycerol + Diphosphate in the cytosol. CDP-diacylglycerol synthetase (n-C14:0) (EC 2.7.7.41), encoded by Acinetobacter_baumannii_6013113__.RAST.CDS.3391.
- CDP-1,2-ditetradecanoylglycerol + Glycerol 3-phosphate → CMP + H+ + Phosphatidylglycerophosphate (ditetradecanoyl, n-C14:0) in the cytosol. Phosphatidylglycerol synthase (n-C14:0) (EC 2.7.8.5), encoded by Acinetobacter_baumannii_6013113__.RAST.CDS.1320.
- H2O + Phosphatidylglycerophosphate (ditetradecanoyl, n-C14:0) → Phosphatidylglycerol (ditetradecanoyl, n-C14:0) + phosphate in the cytosol. phosphatidylglycerol phosphate phosphatase (n-C14:0) (EC 3.1.3.27), encoded by Acinetobacter_baumannii_6013113__.RAST.CDS.3514.
- 2 Phosphatidylglycerol (ditetradecanoyl, n-C14:0) ⇌ cardiolipin (tetratetradecanoyl, n-C14:0) + Glycerol in the cytosol. myristoyl-cardiolipin synthase (EC 2.7.8.-), encoded by Acinetobacter_baumannii_6013113__.RAST.CDS.1118 or Acinetobacter_baumannii_6013113__.RAST.CDS.1410.
- 2 Phosphatidylglycerol (dihexadecanoyl, n-C16:0) ⇌ cardiolipin (tetrahexadecanoyl, n-C16:0) + Glycerol in the cytosol. palmitoyl-cardiolipin synthase (EC 2.7.8.-), encoded by Acinetobacter_baumannii_6013113__.RAST.CDS.1410 or Acinetobacter_baumannii_6013113__.RAST.CDS.1118.
- 2 Phosphatidylglycerol (dioctadecanoyl, n-C18:0) ⇌ cardiolipin (tetraoctadecanoyl, n-C18:0) + Glycerol in the cytosol. stearoyl-cardiolipin synthase (EC 2.7.8.-), encoded by Acinetobacter_baumannii_6013113__.RAST.CDS.1118 or Acinetobacter_baumannii_6013113__.RAST.CDS.1410.
- 2 Phosphatidylglycerol (12-methyl-tetradecanoyl, anteiso-C15) ⇌ cardiolipin (12-methyl-tetradecanoyl, anteiso-C15) + Glycerol in the cytosol. anteisopentadecanoyl-cardiolipin synthase (EC 2.7.8.-), encoded by Acinetobacter_baumannii_6013113__.RAST.CDS.1118 or Acinetobacter_baumannii_6013113__.RAST.CDS.1410.
- 2 Phosphatidylglycerol (14-methyl-hexadecanoyl, anteiso-C17) ⇌ cardiolipin (14-methyl-hexadecanoyl, anteiso-C17) + Glycerol in the cytosol. anteisoheptadecanoyl-cardiolipin synthase (EC 2.7.8.-), encoded by Acinetobacter_baumannii_6013113__.RAST.CDS.1118 or Acinetobacter_baumannii_6013113__.RAST.CDS.1410.
- 2 Phosphatidylglycerol (12-methyltridecanoyl, iso-C14) ⇌ cardiolipin (12-methyl-tridecanoyl, iso-C14) + Glycerol in the cytosol. isotetradecanoyl-cardiolipin synthase (EC 2.7.8.-), encoded by Acinetobacter_baumannii_6013113__.RAST.CDS.1118 or Acinetobacter_baumannii_6013113__.RAST.CDS.1410.
- 2 Phosphatidylglycerol (13-methyltetradecanoyl, iso-C15) ⇌ cardiolipin (13-methyl-tetradecanoyl, iso-C15) + Glycerol in the cytosol. isopentadecanoyl-cardiolipin synthase (EC 2.7.8.-), encoded by Acinetobacter_baumannii_6013113__.RAST.CDS.1118 or Acinetobacter_baumannii_6013113__.RAST.CDS.1410.
- 2 Phosphatidylglycerol (14-methylpentadecanoyl, iso-C16) ⇌ cardiolipin (14-methyl-pentadecanoyl, iso-C16) + Glycerol in the cytosol. isohexadecanoyl-cardiolipin synthase (EC 2.7.8.-), encoded by Acinetobacter_baumannii_6013113__.RAST.CDS.1118 or Acinetobacter_baumannii_6013113__.RAST.CDS.1410.
- 2 Phosphatidylglycerol (15-methyl-hexadecanoyl, iso-C17) ⇌ cardiolipin (15-methyl-hexadecanoyl, iso-C17) + Glycerol in the cytosol. isoheptadecanoyl-cardiolipin synthase (EC 2.7.8.-), encoded by Acinetobacter_baumannii_6013113__.RAST.CDS.1410 or Acinetobacter_baumannii_6013113__.RAST.CDS.1118.
- ATP + Glycerol → ADP + Glycerol 3-phosphate + H+ in the cytosol. Glycerol Kinase (EC 2.7.1.30), encoded by Acinetobacter_baumannii_6013113__.RAST.CDS.1655.
- Dodecanoyl-ACP (n-C12:0ACP) + Glycerol 3-phosphate → 1-acyl-sn-glycerol 3-phosphate(2-) + acyl carrier protein in the cytosol. glycerol-3-phosphate acyltransferase (C12:0) (EC 2.3.1.15), encoded by Acinetobacter_baumannii_6013113__.RAST.CDS.1851.
- 1-acyl-sn-glycerol 3-phosphate(2-) + Dodecanoyl-ACP (n-C12:0ACP) → acyl carrier protein + 1,2-didodecanoyl-sn-glycerol 3-phosphate in the cytosol. 1-tetradecanoyl-sn-glycerol 3-phosphate O-acyltransferase (n-C12:0) (EC 2.3.1.51), encoded by Acinetobacter_baumannii_6013113__.RAST.CDS.1409 or Acinetobacter_baumannii_6013113__.RAST.CDS.2980.
- CTP + H+ + 1,2-didodecanoyl-sn-glycerol 3-phosphate → CDP-1,2-didodecanoylglycerol + Diphosphate in the cytosol. CDP-diacylglycerol synthetase (n-C12:0) (EC 2.7.7.41), encoded by Acinetobacter_baumannii_6013113__.RAST.CDS.3391.
- CDP-1,2-didodecanoylglycerol + Glycerol 3-phosphate → CMP + H+ + Phosphatidylglycerophosphate (didodecanoyl, n-C12:0) in the cytosol. Phosphatidylglycerol synthase (n-C12:0) (EC 2.7.8.5), encoded by Acinetobacter_baumannii_6013113__.RAST.CDS.1320.
- H2O + Phosphatidylglycerophosphate (didodecanoyl, n-C12:0) → Phosphatidylglycerol (didodecanoyl, n-C12:0) + phosphate in the cytosol. phosphatidylglycerol phosphate phosphatase (n-C14:0) (EC 3.1.3.27), encoded by Acinetobacter_baumannii_6013113__.RAST.CDS.3514.
- CDP-1,2-didodecanoylglycerol + L-serine → CMP + H+ + phosphatidylserine (didodecanoyl, n-C12:0) in the cytosol. Phosphatidylserine syntase (n-C12:0) (EC 2.7.8.8), encoded by Acinetobacter_baumannii_6013113__.RAST.CDS.1777.
- H+ + phosphatidylserine (didodecanoyl, n-C12:0) → CO2 + phosphatidylethanolamine (didodecanoyl, n-C12:0) in the cytosol. Phosphatidylserine decarboxylase (n-C12:0) (EC 4.1.1.65), encoded by Acinetobacter_baumannii_6013113__.RAST.CDS.3502.
- 1-acyl-sn-glycerol 3-phosphate(2-) + H2O → laurate + Glycerol 3-phosphate + H+ in the cytosol. Lysophospholipase L1 (2-acylglycerophosphotidate, n-C12:0) (EC 3.1.1.5), encoded by Acinetobacter_baumannii_6013113__.RAST.CDS.3780 or Acinetobacter_baumannii_6013113__.RAST.CDS.2133 or Acinetobacter_baumannii_6013113__.RAST.CDS.3441 or Acinetobacter_baumannii_6013113__.RAST.CDS.3819.
- Glycerol 3-phosphate + Myristoyl-ACP (n-C14:0ACP) → 1-tetradecanoyl-sn-glycerol 3-phosphate + acyl carrier protein in the cytosol. glycerol-3-phosphate acyltransferase (C14:0) (EC 2.3.1.15), encoded by Acinetobacter_baumannii_6013113__.RAST.CDS.1851.
- 1-tetradecanoyl-sn-glycerol 3-phosphate + Myristoyl-ACP (n-C14:0ACP) → acyl carrier protein + 1,2-ditetradecanoyl-sn-glycerol 3-phosphate in the cytosol. 1-tetradecanoyl-sn-glycerol 3-phosphate O-acyltransferase (n-C14:0) (EC 2.3.1.51), encoded by Acinetobacter_baumannii_6013113__.RAST.CDS.1409 or Acinetobacter_baumannii_6013113__.RAST.CDS.2980.
- 1-tetradecanoyl-sn-glycerol 3-phosphate + H2O → Glycerol 3-phosphate + H+ + tetradecanoate (n-C14:0) in the cytosol. Lysophospholipase L1 (2-acylglycerophosphotidate, n-C14:0) (EC 3.1.1.5), encoded by Acinetobacter_baumannii_6013113__.RAST.CDS.3441 or Acinetobacter_baumannii_6013113__.RAST.CDS.2133 or Acinetobacter_baumannii_6013113__.RAST.CDS.3819 or Acinetobacter_baumannii_6013113__.RAST.CDS.3780.
- Glycerol 3-phosphate + cis-tetradec-7-enoyl-[acyl-carrier protein] (n-C14:1) → 1-tetradec-7-enoyl-sn-glycerol 3-phosphate + acyl carrier protein in the cytosol. glycerol-3-phosphate acyltransferase (C14:1) (EC 2.3.1.15), encoded by Acinetobacter_baumannii_6013113__.RAST.CDS.1851.
- 1-tetradec-7-enoyl-sn-glycerol 3-phosphate + cis-tetradec-7-enoyl-[acyl-carrier protein] (n-C14:1) → acyl carrier protein + 1,2-ditetradec-7-enoyl-sn-glycerol 3-phosphate in the cytosol. 1-tetradec-7-enoyl-sn-glycerol 3-phosphate O-acyltransferase (n-C14:1) (EC 2.3.1.51), encoded by Acinetobacter_baumannii_6013113__.RAST.CDS.2980 or Acinetobacter_baumannii_6013113__.RAST.CDS.1409.
- CTP + H+ + 1,2-ditetradec-7-enoyl-sn-glycerol 3-phosphate → CDP-1,2-ditetradec-7-enoylglycerol + Diphosphate in the cytosol. CDP-diacylglycerol synthetase (n-C14:1) (EC 2.7.7.41), encoded by Acinetobacter_baumannii_6013113__.RAST.CDS.3391.
- CDP-1,2-ditetradec-7-enoylglycerol + Glycerol 3-phosphate → CMP + H+ + Phosphatidylglycerophosphate (ditetradec-7-enoyl, n-C14:1) in the cytosol. Phosphatidylglycerol synthase (n-C14:1) (EC 2.7.8.5), encoded by Acinetobacter_baumannii_6013113__.RAST.CDS.1320.
- H2O + Phosphatidylglycerophosphate (ditetradec-7-enoyl, n-C14:1) → Phosphatidylglycerol (ditetradec-7-enoyl, n-C14:1) + phosphate in the cytosol. phosphatidylglycerol phosphate phosphatase (n-C14:1) (EC 3.1.3.27), encoded by Acinetobacter_baumannii_6013113__.RAST.CDS.3514.
- CDP-1,2-ditetradec-7-enoylglycerol + L-serine → CMP + H+ + phosphatidylserine (ditetradec-7-enoyl, n-C14:1) in the cytosol. Phosphatidylserine syntase (n-C14:1) (EC 2.7.8.8), encoded by Acinetobacter_baumannii_6013113__.RAST.CDS.1777.
- H+ + phosphatidylserine (ditetradec-7-enoyl, n-C14:1) → CO2 + phosphatidylethanolamine (ditetradec-7-enoyl, n-C14:1) in the cytosol. Phosphatidylserine decarboxylase (n-C14:1) (EC 4.1.1.65), encoded by Acinetobacter_baumannii_6013113__.RAST.CDS.3502.
- 1-tetradec-7-enoyl-sn-glycerol 3-phosphate + H2O → Glycerol 3-phosphate + H+ + tetradecenoate (n-C14:1) in the cytosol. Lysophospholipase L1 (2-acylglycerophosphotidate, n-C14:1) (EC 3.1.1.5), encoded by Acinetobacter_baumannii_6013113__.RAST.CDS.3780 or Acinetobacter_baumannii_6013113__.RAST.CDS.3819 or Acinetobacter_baumannii_6013113__.RAST.CDS.3441 or Acinetobacter_baumannii_6013113__.RAST.CDS.2133.
- Glycerol 3-phosphate + Palmitoyl-ACP (n-C16:0ACP) → 1-hexadecanoyl-sn-glycerol 3-phosphate + acyl carrier protein in the cytosol. glycerol-3-phosphate acyltransferase (C16:0) (EC 2.3.1.15), encoded by Acinetobacter_baumannii_6013113__.RAST.CDS.1851.
- 1-hexadecanoyl-sn-glycerol 3-phosphate + Palmitoyl-CoA (n-C16:0CoA) → CoA + 1,2-dihexadecanoyl-sn-glycerol 3-phosphate in the cytosol. palmitoyl-1-acylglycerol-3-phosphate O-acyltransferase (EC 2.3.1.51), encoded by Acinetobacter_baumannii_6013113__.RAST.CDS.1409 or Acinetobacter_baumannii_6013113__.RAST.CDS.2980.
- CTP + H+ + 1,2-dihexadecanoyl-sn-glycerol 3-phosphate → CDP-1,2-dihexadecanoylglycerol + Diphosphate in the cytosol. CDP-diacylglycerol synthetase (n-C16:0) (EC 2.7.7.41), encoded by Acinetobacter_baumannii_6013113__.RAST.CDS.3391.
- CDP-1,2-dihexadecanoylglycerol + Glycerol 3-phosphate → CMP + H+ + Phosphatidylglycerophosphate (dihexadecanoyl, n-C16:0) in the cytosol. Phosphatidylglycerol synthase (n-C16:0) (EC 2.7.8.5), encoded by Acinetobacter_baumannii_6013113__.RAST.CDS.1320.
- H2O + Phosphatidylglycerophosphate (dihexadecanoyl, n-C16:0) → Phosphatidylglycerol (dihexadecanoyl, n-C16:0) + phosphate in the cytosol. phosphatidylglycerol phosphate phosphatase (n-C16:0) (EC 3.1.3.27), encoded by Acinetobacter_baumannii_6013113__.RAST.CDS.3514.
- CDP-1,2-dihexadecanoylglycerol + L-serine → CMP + H+ + phosphatidylserine (dihexadecanoyl, n-C16:0) in the cytosol. Phosphatidylserine syntase (n-C16:0) (EC 2.7.8.8), encoded by Acinetobacter_baumannii_6013113__.RAST.CDS.1777.
- H+ + phosphatidylserine (dihexadecanoyl, n-C16:0) → CO2 + phosphatidylethanolamine (dihexadecanoyl, n-C16:0) in the cytosol. Phosphatidylserine decarboxylase (n-C16:0) (EC 4.1.1.65), encoded by Acinetobacter_baumannii_6013113__.RAST.CDS.3502.
- 1-hexadecanoyl-sn-glycerol 3-phosphate + Palmitoyl-ACP (n-C16:0ACP) → acyl carrier protein + 1,2-dihexadecanoyl-sn-glycerol 3-phosphate in the cytosol. 1-hexadecanoyl-sn-glycerol 3-phosphate O-acyltransferase (n-C16:0) (EC 2.3.1.51), encoded by Acinetobacter_baumannii_6013113__.RAST.CDS.1409 or Acinetobacter_baumannii_6013113__.RAST.CDS.2980.
- 1-hexadecanoyl-sn-glycerol 3-phosphate + H2O → Glycerol 3-phosphate + H+ + Hexadecanoate (n-C16:0) in the cytosol. Lysophospholipase L1 (2-acylglycerophosphotidate, n-C16:0) (EC 3.1.1.5), encoded by Acinetobacter_baumannii_6013113__.RAST.CDS.3780 or Acinetobacter_baumannii_6013113__.RAST.CDS.3819 or Acinetobacter_baumannii_6013113__.RAST.CDS.2133 or Acinetobacter_baumannii_6013113__.RAST.CDS.3441.
- Glycerol 3-phosphate + cis-hexadec-9-enoyl-[acyl-carrier protein] (n-C16:1) → 1-hexadec-9-enoyl-sn-glycerol 3-phosphate + acyl carrier protein in the cytosol. glycerol-3-phosphate acyltransferase (C16:1) (EC 2.3.1.15), encoded by Acinetobacter_baumannii_6013113__.RAST.CDS.1851.
- 1-hexadec-9-enoyl-sn-glycerol 3-phosphate + cis-hexadec-9-enoyl-[acyl-carrier protein] (n-C16:1) → acyl carrier protein + 1,2-dihexadec-9-enoyl-sn-glycerol 3-phosphate in the cytosol. 1-hexadec-7-enoyl-sn-glycerol 3-phosphate O-acyltransferase (n-C16:1) (EC 2.3.1.51), encoded by Acinetobacter_baumannii_6013113__.RAST.CDS.2980 or Acinetobacter_baumannii_6013113__.RAST.CDS.1409.
- CTP + H+ + 1,2-dihexadec-9-enoyl-sn-glycerol 3-phosphate → CDP-1,2-dihexadec-9-enoylglycerol + Diphosphate in the cytosol. CDP-diacylglycerol synthetase (n-C16:1) (EC 2.7.7.41), encoded by Acinetobacter_baumannii_6013113__.RAST.CDS.3391.
- CDP-1,2-dihexadec-9-enoylglycerol + Glycerol 3-phosphate → CMP + H+ + Phosphatidylglycerophosphate (dihexadec-9-enoyl, n-C16:1) in the cytosol. Phosphatidylglycerol synthase (n-C16:1) (EC 2.7.8.5), encoded by Acinetobacter_baumannii_6013113__.RAST.CDS.1320.
- H2O + Phosphatidylglycerophosphate (dihexadec-9-enoyl, n-C16:1) → Phosphatidylglycerol (dihexadec-9-enoyl, n-C16:1) + phosphate in the cytosol. phosphatidylglycerol phosphate phosphatase (n-C16:1) (EC 3.1.3.27), encoded by Acinetobacter_baumannii_6013113__.RAST.CDS.3514.
- CDP-1,2-dihexadec-9-enoylglycerol + L-serine → CMP + H+ + phosphatidylserine (dihexadec-9-enoyl, n-C16:1) in the cytosol. Phosphatidylserine syntase (n-C16:1) (EC 2.7.8.8), encoded by Acinetobacter_baumannii_6013113__.RAST.CDS.1777.
- H+ + phosphatidylserine (dihexadec-9-enoyl, n-C16:1) → CO2 + phosphatidylethanolamine (dihexadec-9enoyl, n-C16:1) in the cytosol. Phosphatidylserine decarboxylase (n-C16:1) (EC 4.1.1.65), encoded by Acinetobacter_baumannii_6013113__.RAST.CDS.3502.
- 1-hexadec-9-enoyl-sn-glycerol 3-phosphate + H2O → Glycerol 3-phosphate + H+ + Hexadecenoate (n-C16:1) in the cytosol. Lysophospholipase L1 (2-acylglycerophosphotidate, n-C16:1) (EC 3.1.1.5), encoded by Acinetobacter_baumannii_6013113__.RAST.CDS.3780 or Acinetobacter_baumannii_6013113__.RAST.CDS.3819 or Acinetobacter_baumannii_6013113__.RAST.CDS.3441 or Acinetobacter_baumannii_6013113__.RAST.CDS.2133.
- Glycerol 3-phosphate + Octadecanoyl-ACP (n-C18:0ACP) → 1-octadecanoyl-sn-glycerol 3-phosphate + acyl carrier protein in the cytosol. glycerol-3-phosphate acyltransferase (C18:0) (EC 2.3.1.15), encoded by Acinetobacter_baumannii_6013113__.RAST.CDS.1851.
- 1-octadecanoyl-sn-glycerol 3-phosphate + Stearoyl-CoA (n-C18:0CoA) → CoA + 1,2-dioctadecanoyl-sn-glycerol 3-phosphate in the cytosol. stearoyl-1-acylglycerol-3-phosphate O-acyltransferase (EC 2.3.1.51), encoded by Acinetobacter_baumannii_6013113__.RAST.CDS.1409 or Acinetobacter_baumannii_6013113__.RAST.CDS.2980.
- CTP + H+ + 1,2-dioctadecanoyl-sn-glycerol 3-phosphate → CDP-1,2-dioctadecanoylglycerol + Diphosphate in the cytosol. CDP-diacylglycerol synthetase (n-C18:0) (EC 2.7.7.41), encoded by Acinetobacter_baumannii_6013113__.RAST.CDS.3391.
- CDP-1,2-dioctadecanoylglycerol + Glycerol 3-phosphate → CMP + H+ + Phosphatidylglycerophosphate (dioctadecanoyl, n-C18:0) in the cytosol. Phosphatidylglycerol synthase (n-C18:0) (EC 2.7.8.5), encoded by Acinetobacter_baumannii_6013113__.RAST.CDS.1320.
- H2O + Phosphatidylglycerophosphate (dioctadecanoyl, n-C18:0) → Phosphatidylglycerol (dioctadecanoyl, n-C18:0) + phosphate in the cytosol. phosphatidylglycerol phosphate phosphatase (n-C18:0) (EC 3.1.3.27), encoded by Acinetobacter_baumannii_6013113__.RAST.CDS.3514.
- CDP-1,2-dioctadecanoylglycerol + L-serine → CMP + H+ + phosphatidylserine (dioctadecanoyl, n-C18:0) in the cytosol. Phosphatidylserine syntase (n-C18:0) (EC 2.7.8.8), encoded by Acinetobacter_baumannii_6013113__.RAST.CDS.1777.
- H+ + phosphatidylserine (dioctadecanoyl, n-C18:0) → CO2 + phosphatidylethanolamine (dioctadecanoyl, n-C18:0) in the cytosol. Phosphatidylserine decarboxylase (n-C18:0) (EC 4.1.1.65), encoded by Acinetobacter_baumannii_6013113__.RAST.CDS.3502.
- 1-octadecanoyl-sn-glycerol 3-phosphate + Octadecanoyl-ACP (n-C18:0ACP) → acyl carrier protein + 1,2-dioctadecanoyl-sn-glycerol 3-phosphate in the cytosol. 1-octadecanoyl-sn-glycerol 3-phosphate O-acyltransferase (n-C18:0) (EC 2.3.1.51), encoded by Acinetobacter_baumannii_6013113__.RAST.CDS.1409 or Acinetobacter_baumannii_6013113__.RAST.CDS.2980.
- 1-octadecanoyl-sn-glycerol 3-phosphate + H2O → Glycerol 3-phosphate + H+ + octadecanoate (n-C18:0) in the cytosol. Lysophospholipase L1 (2-acylglycerophosphotidate, n-C18:0) (EC 3.1.1.5), encoded by Acinetobacter_baumannii_6013113__.RAST.CDS.3441 or Acinetobacter_baumannii_6013113__.RAST.CDS.2133 or Acinetobacter_baumannii_6013113__.RAST.CDS.3819 or Acinetobacter_baumannii_6013113__.RAST.CDS.3780.
- Glycerol 3-phosphate + cis-octadec-11-enoyl-[acyl-carrier protein] (n-C18:1) → 1-octadec-11-enoyl-sn-glycerol 3-phosphate + acyl carrier protein in the cytosol. glycerol-3-phosphate acyltransferase (C18:1) (EC 2.3.1.15), encoded by Acinetobacter_baumannii_6013113__.RAST.CDS.1851.
- 1-octadec-11-enoyl-sn-glycerol 3-phosphate + cis-octadec-11-enoyl-[acyl-carrier protein] (n-C18:1) → acyl carrier protein + 1,2-dioctadec-11-enoyl-sn-glycerol 3-phosphate in the cytosol. 1-octadec-7-enoyl-sn-glycerol 3-phosphate O-acyltransferase (n-C18:1) (EC 2.3.1.51), encoded by Acinetobacter_baumannii_6013113__.RAST.CDS.1409 or Acinetobacter_baumannii_6013113__.RAST.CDS.2980.
- CTP + H+ + 1,2-dioctadec-11-enoyl-sn-glycerol 3-phosphate → CDP-1,2-dioctadec-11-enoylglycerol + Diphosphate in the cytosol. CDP-diacylglycerol synthetase (n-C18:1) (EC 2.7.7.41), encoded by Acinetobacter_baumannii_6013113__.RAST.CDS.3391.
- CDP-1,2-dioctadec-11-enoylglycerol + Glycerol 3-phosphate → CMP + H+ + Phosphatidylglycerophosphate (dioctadec-11-enoyl, n-C18:1) in the cytosol. Phosphatidylglycerol synthase (n-C18:1) (EC 2.7.8.5), encoded by Acinetobacter_baumannii_6013113__.RAST.CDS.1320.
- H2O + Phosphatidylglycerophosphate (dioctadec-11-enoyl, n-C18:1) → Phosphatidylglycerol (dioctadec-11-enoyl, n-C18:1) + phosphate in the cytosol. phosphatidylglycerol phosphate phosphatase (n-C18:1) (EC 3.1.3.27), encoded by Acinetobacter_baumannii_6013113__.RAST.CDS.3514.
- CDP-1,2-dioctadec-11-enoylglycerol + L-serine → CMP + H+ + phosphatidylserine (dioctadec-11-enoyl, n-C18:1) in the cytosol. Phosphatidylserine syntase (n-C18:1) (EC 2.7.8.8), encoded by Acinetobacter_baumannii_6013113__.RAST.CDS.1777.
- H+ + phosphatidylserine (dioctadec-11-enoyl, n-C18:1) → CO2 + phosphatidylethanolamine (dioctadec-11-enoyl, n-C18:1) in the cytosol. Phosphatidylserine decarboxylase (n-C18:1) (EC 4.1.1.65), encoded by Acinetobacter_baumannii_6013113__.RAST.CDS.3502.
- 1-octadec-11-enoyl-sn-glycerol 3-phosphate + H2O → Glycerol 3-phosphate + H+ + octadecenoate (n-C18:1) in the cytosol. Lysophospholipase L1 (2-acylglycerophosphotidate, n-C18:1) (EC 3.1.1.5), encoded by Acinetobacter_baumannii_6013113__.RAST.CDS.3819 or Acinetobacter_baumannii_6013113__.RAST.CDS.2133 or Acinetobacter_baumannii_6013113__.RAST.CDS.3441 or Acinetobacter_baumannii_6013113__.RAST.CDS.3780.
- fa4coa,Anteiso-C15:0 CoA Anteisopentadecanoyl-CoA + Glycerol 3-phosphate + H+ → 1-anteisopentadecanoyl-sn-glycerol 3-phosphate (12-methyl-tetradecanoyl, anteiso-C15) + CoA in the cytosol. anteisopentadecanoyl-glycerol-3-phosphate O-acyltransferase (EC 2.3.1.15), encoded by Acinetobacter_baumannii_6013113__.RAST.CDS.1851.
- 1-anteisopentadecanoyl-sn-glycerol 3-phosphate (12-methyl-tetradecanoyl, anteiso-C15) + fa4coa,Anteiso-C15:0 CoA Anteisopentadecanoyl-CoA → CoA + H+ + 1,2-dianteisopentadecanoyl-sn-glycerol 3-phosphate (12-methyl-tetradecanoyl, anteiso-C15) in the cytosol. anteisopentadecanoyl-1-acylglycerol-3-phosphate O-acyltransferase (EC 2.3.1.51), encoded by Acinetobacter_baumannii_6013113__.RAST.CDS.2980 or Acinetobacter_baumannii_6013113__.RAST.CDS.1409.
- CTP + H+ + 1,2-dianteisopentadecanoyl-sn-glycerol 3-phosphate (12-methyl-tetradecanoyl, anteiso-C15) → CDP-1,2-dianteisopentadecanoylglycerol (12-methyl-tetradecanoyl, anteiso-C15) + Diphosphate in the cytosol. anteisopentadecanoyl-phosphatidate cytidylyltransferase (EC 2.7.7.41), encoded by Acinetobacter_baumannii_6013113__.RAST.CDS.3391.
- CDP-1,2-dianteisopentadecanoylglycerol (12-methyl-tetradecanoyl, anteiso-C15) + Glycerol 3-phosphate → CMP + H+ + Phosphatidylglycerophosphate (12-methyl-tetradecanoyl, anteiso-C15) in the cytosol. anteisopentadecanoyl-CDPdiacylglycerolsn-glycerol-3-phosphate 3-phosphatidyltransferase (EC 2.7.8.5), encoded by Acinetobacter_baumannii_6013113__.RAST.CDS.1320.
- H2O + Phosphatidylglycerophosphate (12-methyl-tetradecanoyl, anteiso-C15) → Phosphatidylglycerol (12-methyl-tetradecanoyl, anteiso-C15) + phosphate in the cytosol. anteisopentadecanoyl-Phosphatidylglycerophosphate phosphohydrolase (EC 3.1.3.27), encoded by Acinetobacter_baumannii_6013113__.RAST.CDS.3514.
- CDP-1,2-dianteisopentadecanoylglycerol (12-methyl-tetradecanoyl, anteiso-C15) + L-serine → CMP + H+ + Phosphatidylserine (12-methyl-tetradecanoyl, anteiso-C15) in the cytosol. anteisopentadecanoyl-CDPdiacylglycerol-serine O-phosphatidyltransferase (EC 2.7.8.8), encoded by Acinetobacter_baumannii_6013113__.RAST.CDS.1777.
- H+ + Phosphatidylserine (12-methyl-tetradecanoyl, anteiso-C15) → CO2 + Phosphatidylethanolamine (12-methyl-tetradecanoyl, anteiso-C15) in the cytosol. anteisopentadecanoyl-phosphatidylserine decarboxylase (EC 4.1.1.65), encoded by Acinetobacter_baumannii_6013113__.RAST.CDS.3502.
- fa12coa,Anteiso-C17:0 CoA Anteisoheptadecanoyl-CoA + Glycerol 3-phosphate → 1-anteisoheptadecanoyl-sn-glycerol 3-phosphate (14-methyl-hexadecanoyl, anteiso-C17) + CoA in the cytosol. anteisoheptadecanoyl-glycerol-3-phosphate O-acyltransferase (EC 2.3.1.15), encoded by Acinetobacter_baumannii_6013113__.RAST.CDS.1851.
- 1-anteisoheptadecanoyl-sn-glycerol 3-phosphate (14-methyl-hexadecanoyl, anteiso-C17) + fa12coa,Anteiso-C17:0 CoA Anteisoheptadecanoyl-CoA → CoA + 1,2-dianteisoheptadecanoyl-sn-glycerol 3-phosphate (14-methyl-hexadecanoyl, anteiso-C17) in the cytosol. anteisoheptadecanoyl-1-acylglycerol-3-phosphate O-acyltransferase (EC 2.3.1.51), encoded by Acinetobacter_baumannii_6013113__.RAST.CDS.2980 or Acinetobacter_baumannii_6013113__.RAST.CDS.1409.
- CTP + H+ + 1,2-dianteisoheptadecanoyl-sn-glycerol 3-phosphate (14-methyl-hexadecanoyl, anteiso-C17) → CDP-1,2-dianteisoheptadecanoylglycerol (14-methyl-hexadecanoyl, anteiso-C17) + Diphosphate in the cytosol. anteisoheptadecanoyl-phosphatidate cytidylyltransferase (EC 2.7.7.41), encoded by Acinetobacter_baumannii_6013113__.RAST.CDS.3391.
- CDP-1,2-dianteisoheptadecanoylglycerol (14-methyl-hexadecanoyl, anteiso-C17) + Glycerol 3-phosphate → CMP + H+ + Phosphatidylglycerophosphate (14-methyl-hexadecanoyl, anteiso-C17) in the cytosol. anteisoheptadecanoyl-CDPdiacylglycerolsn-glycerol-3-phosphate 3-phosphatidyltransferase (EC 2.7.8.5), encoded by Acinetobacter_baumannii_6013113__.RAST.CDS.1320.
- H2O + Phosphatidylglycerophosphate (14-methyl-hexadecanoyl, anteiso-C17) → Phosphatidylglycerol (14-methyl-hexadecanoyl, anteiso-C17) + phosphate in the cytosol. anteisoheptadecanoyl-Phosphatidylglycerophosphate phosphohydrolase (EC 3.1.3.27), encoded by Acinetobacter_baumannii_6013113__.RAST.CDS.3514.
- CDP-1,2-dianteisoheptadecanoylglycerol (14-methyl-hexadecanoyl, anteiso-C17) + L-serine → CMP + H+ + Phosphatidylserine (14-methyl-hexadecanoyl, anteiso-C17) in the cytosol. anteisoheptadecanoyl-CDPdiacylglycerol-serine O-phosphatidyltransferase (EC 2.7.8.8), encoded by Acinetobacter_baumannii_6013113__.RAST.CDS.1777.
- H+ + Phosphatidylserine (14-methyl-hexadecanoyl, anteiso-C17) → CO2 + Phosphatidylethanolamine (14-methyl-hexadecanoyl, anteiso-C17) in the cytosol. anteisoheptadecanoyl-phosphatidylserine decarboxylase (EC 4.1.1.65), encoded by Acinetobacter_baumannii_6013113__.RAST.CDS.3502.
- Glycerol 3-phosphate + H+ + fa1coa,Iso-C14:0 CoA Isotetradecanoyl-CoA → 1-isotetradecanoyl-sn-glycerol 3-phosphate (12-methyl-tridecanoyl, iso-C14) + CoA in the cytosol. isotetradecanoyl-glycerol-3-phosphate O-acyltransferase (EC 2.3.1.15), encoded by Acinetobacter_baumannii_6013113__.RAST.CDS.1851.
- 1-isotetradecanoyl-sn-glycerol 3-phosphate (12-methyl-tridecanoyl, iso-C14) + fa1coa,Iso-C14:0 CoA Isotetradecanoyl-CoA → CoA + H+ + 1,2-diisotetradecanoyl-sn-glycerol 3-phosphate (12-methyl-tridecanoyl, iso-C14) in the cytosol. isotetradecanoyl-1-acylglycerol-3-phosphate O-acyltransferase (EC 2.3.1.51), encoded by Acinetobacter_baumannii_6013113__.RAST.CDS.1409 or Acinetobacter_baumannii_6013113__.RAST.CDS.2980.
- CTP + H+ + 1,2-diisotetradecanoyl-sn-glycerol 3-phosphate (12-methyl-tridecanoyl, iso-C14) → CDP-1,2-diisotetradecanoylglycerol (12-methyl-tridecanoyl, iso-C14) + Diphosphate in the cytosol. isotetradecanoyl-phosphatidate cytidylyltransferase (EC 2.7.7.41), encoded by Acinetobacter_baumannii_6013113__.RAST.CDS.3391.
- CDP-1,2-diisotetradecanoylglycerol (12-methyl-tridecanoyl, iso-C14) + Glycerol 3-phosphate → CMP + H+ + Phosphatidylglycerophosphate (12-methyltridecanoyl, iso-C14) in the cytosol. isotetradecanoyl-CDPdiacylglycerolsn-glycerol-3-phosphate 3-phosphatidyltransferase (EC 2.7.8.5), encoded by Acinetobacter_baumannii_6013113__.RAST.CDS.1320.